Metabolic pathways - Halomonas profundus (part 1 of 10)
KEGG pathway hpro01100
Organism: Halomonas profundus (Prokaryotes > Bacteria > other Gammaproteobacteria > Halomonas)
Derived from the reference map by orthology, which does not show that the pathway is active here.
Class: Pathway map

## Fatty acid biosynthesis, elongation (module M00083, complete in this genome)
1) Acetyl-[acyl-carrier protein] + Malonyl-[acyl-carrier protein] <=> Acetoacetyl-[acp]. Acetyl-[acyl-carrier protein] + Malonyl-[acyl-carrier protein] <=> Acetoacetyl-[acp] + CO2 + Acyl-carrier protein (R04355, EC 2.3.1.179, 2.3.1.41). Catalysed by 3-oxoacyl-[acyl-carrier-protein] synthase I: fabB (LMS44_00735); 3-oxoacyl-[acyl-carrier-protein] synthase II: fabF (LMS44_08980).
2) Acetoacetyl-[acp] <=> (3R)-3-Hydroxybutanoyl-[acyl-carrier protein]. (3R)-3-Hydroxybutanoyl-[acyl-carrier protein] + NADP+ <=> Acetoacetyl-[acp] + NADPH + H+ (R04533, EC 1.1.1.100). Catalysed by 3-oxoacyl-[acyl-carrier protein] reductase: fabG (LMS44_08970), LMS44_10050, LMS44_19270, LMS44_21425, LMS44_23070.
3) (3R)-3-Hydroxybutanoyl-[acyl-carrier protein] <=> But-2-enoyl-[acyl-carrier protein]. (3R)-3-Hydroxybutanoyl-[acyl-carrier protein] <=> But-2-enoyl-[acyl-carrier protein] + H2O (R04428, EC 4.2.1.59). Catalysed by 3-hydroxyacyl-[acyl-carrier protein] dehydratase / trans-2-decenoyl-[acyl-carrier protein] isomerase: fabA (LMS44_00740); 3-hydroxyacyl-[acyl-carrier-protein] dehydratase: fabZ (LMS44_02430).
4) But-2-enoyl-[acyl-carrier protein] <=> Butyryl-[acp]. Butyryl-[acp] + NAD+ <=> But-2-enoyl-[acyl-carrier protein] + NADH + H+ (R04429, EC 1.3.1.9). Catalysed by enoyl-[acyl-carrier protein] reductase / trans-2-enoyl-CoA reductase (NAD+): LMS44_16100.
5) Butyryl-[acp] + Malonyl-[acyl-carrier protein] <=> 3-Oxohexanoyl-[acp]. Butyryl-[acp] + Malonyl-[acyl-carrier protein] <=> 3-Oxohexanoyl-[acp] + CO2 + Acyl-carrier protein (R04952, EC 2.3.1.179, 2.3.1.41). Catalysed by 3-oxoacyl-[acyl-carrier-protein] synthase I: fabB; 3-oxoacyl-[acyl-carrier-protein] synthase II: fabF.
6) 3-Oxohexanoyl-[acp] <=> (3R)-3-Hydroxyhexanoyl-[acyl-carrier protein]. (3R)-3-Hydroxyhexanoyl-[acyl-carrier protein] + NADP+ <=> 3-Oxohexanoyl-[acp] + NADPH + H+ (R04953, EC 1.1.1.100). Catalysed by 3-oxoacyl-[acyl-carrier protein] reductase: fabG, LMS44_10050, LMS44_19270, LMS44_21425, LMS44_23070.
7) (3R)-3-Hydroxyhexanoyl-[acyl-carrier protein] <=> trans-Hex-2-enoyl-[acp]. (3R)-3-Hydroxyhexanoyl-[acyl-carrier protein] <=> trans-Hex-2-enoyl-[acp] + H2O (R04954, EC 4.2.1.59). Catalysed by 3-hydroxyacyl-[acyl-carrier protein] dehydratase / trans-2-decenoyl-[acyl-carrier protein] isomerase: fabA; 3-hydroxyacyl-[acyl-carrier-protein] dehydratase: fabZ.
8) trans-Hex-2-enoyl-[acp] <=> Hexanoyl-[acp]. Hexanoyl-[acp] + NAD+ <=> trans-Hex-2-enoyl-[acp] + NADH + H+ (R04955, EC 1.3.1.9). Catalysed by enoyl-[acyl-carrier protein] reductase / trans-2-enoyl-CoA reductase (NAD+): LMS44_16100.
9) Hexanoyl-[acp] + Malonyl-[acyl-carrier protein] <=> 3-Oxooctanoyl-[acp]. Hexanoyl-[acp] + Malonyl-[acyl-carrier protein] <=> 3-Oxooctanoyl-[acp] + CO2 + Acyl-carrier protein (R04957, EC 2.3.1.179, 2.3.1.41). Catalysed by 3-oxoacyl-[acyl-carrier-protein] synthase I: fabB; 3-oxoacyl-[acyl-carrier-protein] synthase II: fabF.
10) 3-Oxooctanoyl-[acp] <=> (3R)-3-Hydroxyoctanoyl-[acyl-carrier protein]. (3R)-3-Hydroxyoctanoyl-[acyl-carrier protein] + NADP+ <=> 3-Oxooctanoyl-[acp] + NADPH + H+ (R04536, EC 1.1.1.100). Catalysed by 3-oxoacyl-[acyl-carrier protein] reductase: fabG, LMS44_10050, LMS44_19270, LMS44_21425, LMS44_23070.
11) (3R)-3-Hydroxyoctanoyl-[acyl-carrier protein] <=> trans-Oct-2-enoyl-[acp]. (3R)-3-Hydroxyoctanoyl-[acyl-carrier protein] <=> trans-Oct-2-enoyl-[acp] + H2O (R04537, EC 4.2.1.59). Catalysed by 3-hydroxyacyl-[acyl-carrier protein] dehydratase / trans-2-decenoyl-[acyl-carrier protein] isomerase: fabA; 3-hydroxyacyl-[acyl-carrier-protein] dehydratase: fabZ.
12) trans-Oct-2-enoyl-[acp] <=> Octanoyl-[acp]. Octanoyl-[acp] + NAD+ <=> trans-Oct-2-enoyl-[acp] + NADH + H+ (R04958, EC 1.3.1.9). Catalysed by enoyl-[acyl-carrier protein] reductase / trans-2-enoyl-CoA reductase (NAD+): LMS44_16100.
13) Octanoyl-[acp] + Malonyl-[acyl-carrier protein] <=> 3-Oxodecanoyl-[acp]. Octanoyl-[acp] + Malonyl-[acyl-carrier protein] <=> 3-Oxodecanoyl-[acp] + CO2 + Acyl-carrier protein (R04960, EC 2.3.1.179, 2.3.1.41). Catalysed by 3-oxoacyl-[acyl-carrier-protein] synthase I: fabB; 3-oxoacyl-[acyl-carrier-protein] synthase II: fabF.
14) 3-Oxodecanoyl-[acp] <=> (3R)-3-Hydroxydecanoyl-[acyl-carrier protein]. (3R)-3-Hydroxydecanoyl-[acyl-carrier protein] + NADP+ <=> 3-Oxodecanoyl-[acp] + NADPH (R04534, EC 1.1.1.100). Catalysed by 3-oxoacyl-[acyl-carrier protein] reductase: fabG, LMS44_10050, LMS44_19270, LMS44_21425, LMS44_23070.
15) (3R)-3-Hydroxydecanoyl-[acyl-carrier protein] <=> trans-Dec-2-enoyl-[acp]. (3R)-3-Hydroxydecanoyl-[acyl-carrier protein] <=> trans-Dec-2-enoyl-[acp] + H2O (R04535, EC 4.2.1.59). Catalysed by 3-hydroxyacyl-[acyl-carrier protein] dehydratase / trans-2-decenoyl-[acyl-carrier protein] isomerase: fabA; 3-hydroxyacyl-[acyl-carrier-protein] dehydratase: fabZ.
16) trans-Dec-2-enoyl-[acp] <=> Decanoyl-[acp]. Decanoyl-[acp] + NAD+ <=> trans-Dec-2-enoyl-[acp] + NADH + H+ (R04961, EC 1.3.1.9). Catalysed by enoyl-[acyl-carrier protein] reductase / trans-2-enoyl-CoA reductase (NAD+): LMS44_16100.
17) Decanoyl-[acp] + Malonyl-[acyl-carrier protein] <=> 3-Oxododecanoyl-[acp]. Decanoyl-[acp] + Malonyl-[acyl-carrier protein] <=> 3-Oxododecanoyl-[acp] + CO2 + Acyl-carrier protein (R04963, EC 2.3.1.179, 2.3.1.41). Catalysed by 3-oxoacyl-[acyl-carrier-protein] synthase I: fabB; 3-oxoacyl-[acyl-carrier-protein] synthase II: fabF.
18) 3-Oxododecanoyl-[acp] <=> (3R)-3-Hydroxydodecanoyl-[acyl-carrier protein]. (3R)-3-Hydroxydodecanoyl-[acyl-carrier protein] + NADP+ <=> 3-Oxododecanoyl-[acp] + NADPH + H+ (R04964, EC 1.1.1.100). Catalysed by 3-oxoacyl-[acyl-carrier protein] reductase: fabG, LMS44_10050, LMS44_19270, LMS44_21425, LMS44_23070.
19) (3R)-3-Hydroxydodecanoyl-[acyl-carrier protein] <=> trans-Dodec-2-enoyl-[acp]. (3R)-3-Hydroxydodecanoyl-[acyl-carrier protein] <=> trans-Dodec-2-enoyl-[acp] + H2O (R04965, EC 4.2.1.59). Catalysed by 3-hydroxyacyl-[acyl-carrier protein] dehydratase / trans-2-decenoyl-[acyl-carrier protein] isomerase: fabA; 3-hydroxyacyl-[acyl-carrier-protein] dehydratase: fabZ.
20) trans-Dodec-2-enoyl-[acp] <=> Dodecanoyl-[acyl-carrier protein]. Dodecanoyl-[acyl-carrier protein] + NAD+ <=> trans-Dodec-2-enoyl-[acp] + NADH + H+ (R04724, EC 1.3.1.9). Catalysed by enoyl-[acyl-carrier protein] reductase / trans-2-enoyl-CoA reductase (NAD+): LMS44_16100.
21) Dodecanoyl-[acyl-carrier protein] + Malonyl-[acyl-carrier protein] <=> 3-Oxotetradecanoyl-[acp]. Dodecanoyl-[acyl-carrier protein] + Malonyl-[acyl-carrier protein] <=> 3-Oxotetradecanoyl-[acp] + CO2 + Acyl-carrier protein (R04726, EC 2.3.1.179, 2.3.1.41). Catalysed by 3-oxoacyl-[acyl-carrier-protein] synthase I: fabB; 3-oxoacyl-[acyl-carrier-protein] synthase II: fabF.
22) 3-Oxotetradecanoyl-[acp] <=> (3R)-3-Hydroxytetradecanoyl-[acyl-carrier protein]. (3R)-3-Hydroxytetradecanoyl-[acyl-carrier protein] + NADP+ <=> 3-Oxotetradecanoyl-[acp] + NADPH + H+ (R04566, EC 1.1.1.100). Catalysed by 3-oxoacyl-[acyl-carrier protein] reductase: fabG, LMS44_10050, LMS44_19270, LMS44_21425, LMS44_23070.
23) (3R)-3-Hydroxytetradecanoyl-[acyl-carrier protein] <=> trans-Tetradec-2-enoyl-[acp]. (3R)-3-Hydroxytetradecanoyl-[acyl-carrier protein] <=> trans-Tetradec-2-enoyl-[acp] + H2O (R04568, EC 4.2.1.59). Catalysed by 3-hydroxyacyl-[acyl-carrier protein] dehydratase / trans-2-decenoyl-[acyl-carrier protein] isomerase: fabA; 3-hydroxyacyl-[acyl-carrier-protein] dehydratase: fabZ.
24) trans-Tetradec-2-enoyl-[acp] <=> Tetradecanoyl-[acp]. Tetradecanoyl-[acp] + NAD+ <=> trans-Tetradec-2-enoyl-[acp] + NADH + H+ (R04966, EC 1.3.1.9). Catalysed by enoyl-[acyl-carrier protein] reductase / trans-2-enoyl-CoA reductase (NAD+): LMS44_16100.
25) Tetradecanoyl-[acp] + Malonyl-[acyl-carrier protein] <=> 3-Oxohexadecanoyl-[acp]. Tetradecanoyl-[acp] + Malonyl-[acyl-carrier protein] <=> 3-Oxohexadecanoyl-[acp] + CO2 + Acyl-carrier protein (R04968, EC 2.3.1.179, 2.3.1.41). Catalysed by 3-oxoacyl-[acyl-carrier-protein] synthase I: fabB; 3-oxoacyl-[acyl-carrier-protein] synthase II: fabF.
26) 3-Oxohexadecanoyl-[acp] <=> (3R)-3-Hydroxypalmitoyl-[acyl-carrier protein]. (3R)-3-Hydroxypalmitoyl-[acyl-carrier protein] + NADP+ <=> 3-Oxohexadecanoyl-[acp] + NADPH + H+ (R04543, EC 1.1.1.100). Catalysed by 3-oxoacyl-[acyl-carrier protein] reductase: fabG, LMS44_10050, LMS44_19270, LMS44_21425, LMS44_23070.
27) (3R)-3-Hydroxypalmitoyl-[acyl-carrier protein] <=> trans-Hexadec-2-enoyl-[acp]. (3R)-3-Hydroxypalmitoyl-[acyl-carrier protein] <=> trans-Hexadec-2-enoyl-[acp] + H2O (R04544, EC 4.2.1.59). Catalysed by 3-hydroxyacyl-[acyl-carrier protein] dehydratase / trans-2-decenoyl-[acyl-carrier protein] isomerase: fabA; 3-hydroxyacyl-[acyl-carrier-protein] dehydratase: fabZ.
28) trans-Hexadec-2-enoyl-[acp] <=> Hexadecanoyl-[acp]. Hexadecanoyl-[acp] + NAD+ <=> trans-Hexadec-2-enoyl-[acp] + NADH + H+ (R04969, EC 1.3.1.9). Catalysed by enoyl-[acyl-carrier protein] reductase / trans-2-enoyl-CoA reductase (NAD+): LMS44_16100.

## beta-Oxidation (module M00087, complete in this genome)
1) Palmitoyl-CoA <=> trans-Hexadec-2-enoyl-CoA. Palmitoyl-CoA + FAD <=> trans-Hexadec-2-enoyl-CoA + FADH2 (R01279, EC 1.3.8.8). Catalysed by long-chain-acyl-CoA dehydrogenase: LMS44_14090.
2) trans-Hexadec-2-enoyl-CoA <=> (S)-3-Hydroxyhexadecanoyl-CoA. (S)-3-Hydroxyhexadecanoyl-CoA <=> trans-Hexadec-2-enoyl-CoA + H2O (R04738, EC 4.2.1.17). Catalysed by 3-hydroxyacyl-CoA dehydrogenase / enoyl-CoA hydratase / 3-hydroxybutyryl-CoA epimerase / enoyl-CoA isomerase: fadB (LMS44_14045).
3) (S)-3-Hydroxyhexadecanoyl-CoA <=> 3-Oxopalmitoyl-CoA. (S)-3-Hydroxyhexadecanoyl-CoA + NAD+ <=> 3-Oxopalmitoyl-CoA + NADH + H+ (R04737, EC 1.1.1.35). Catalysed by 3-hydroxyacyl-CoA dehydrogenase / enoyl-CoA hydratase / 3-hydroxybutyryl-CoA epimerase / enoyl-CoA isomerase: fadB; 3-hydroxyacyl-CoA dehydrogenase: LMS44_11900.
4) 3-Oxopalmitoyl-CoA <=> Tetradecanoyl-CoA + Acetyl-CoA. Tetradecanoyl-CoA + Acetyl-CoA <=> CoA + 3-Oxopalmitoyl-CoA (R03991, EC 2.3.1.16). Catalysed by acetyl-CoA acyltransferase: fadA (LMS44_14040).
5) Tetradecanoyl-CoA <=> trans-Tetradec-2-enoyl-CoA. Tetradecanoyl-CoA + FAD <=> trans-Tetradec-2-enoyl-CoA + FADH2 (R03990, EC 1.3.8.8). Catalysed by long-chain-acyl-CoA dehydrogenase: LMS44_14090.
6) trans-Tetradec-2-enoyl-CoA <=> (S)-3-Hydroxytetradecanoyl-CoA. (S)-3-Hydroxytetradecanoyl-CoA <=> trans-Tetradec-2-enoyl-CoA + H2O (R04740, EC 4.2.1.17). Catalysed by 3-hydroxyacyl-CoA dehydrogenase / enoyl-CoA hydratase / 3-hydroxybutyryl-CoA epimerase / enoyl-CoA isomerase: fadB.
7) (S)-3-Hydroxytetradecanoyl-CoA <=> 3-Oxotetradecanoyl-CoA. (S)-3-Hydroxytetradecanoyl-CoA + NAD+ <=> 3-Oxotetradecanoyl-CoA + NADH (R04739, EC 1.1.1.35). Catalysed by 3-hydroxyacyl-CoA dehydrogenase / enoyl-CoA hydratase / 3-hydroxybutyryl-CoA epimerase / enoyl-CoA isomerase: fadB; 3-hydroxyacyl-CoA dehydrogenase: LMS44_11900.
8) 3-Oxotetradecanoyl-CoA <=> Lauroyl-CoA + Acetyl-CoA. Lauroyl-CoA + Acetyl-CoA <=> CoA + 3-Oxotetradecanoyl-CoA (R03858, EC 2.3.1.16). Catalysed by acetyl-CoA acyltransferase: fadA.
9) Lauroyl-CoA <=> 2-trans-Dodecenoyl-CoA. Lauroyl-CoA + FAD <=> 2-trans-Dodecenoyl-CoA + FADH2 (R03857, EC 1.3.8.8). Catalysed by long-chain-acyl-CoA dehydrogenase: LMS44_14090.
10) 2-trans-Dodecenoyl-CoA <=> (S)-3-Hydroxydodecanoyl-CoA. (S)-3-Hydroxydodecanoyl-CoA <=> 2-trans-Dodecenoyl-CoA + H2O (R04170, EC 4.2.1.17). Catalysed by 3-hydroxyacyl-CoA dehydrogenase / enoyl-CoA hydratase / 3-hydroxybutyryl-CoA epimerase / enoyl-CoA isomerase: fadB.
11) (S)-3-Hydroxydodecanoyl-CoA <=> 3-Oxododecanoyl-CoA. (S)-3-Hydroxydodecanoyl-CoA + NAD+ <=> 3-Oxododecanoyl-CoA + NADH + H+ (R04741, EC 1.1.1.35). Catalysed by 3-hydroxyacyl-CoA dehydrogenase / enoyl-CoA hydratase / 3-hydroxybutyryl-CoA epimerase / enoyl-CoA isomerase: fadB; 3-hydroxyacyl-CoA dehydrogenase: LMS44_11900.
12) 3-Oxododecanoyl-CoA <=> Decanoyl-CoA + Acetyl-CoA. Decanoyl-CoA + Acetyl-CoA <=> CoA + 3-Oxododecanoyl-CoA (R04742, EC 2.3.1.16). Catalysed by acetyl-CoA acyltransferase: fadA.
13) Decanoyl-CoA <=> trans-Dec-2-enoyl-CoA. Decanoyl-CoA + FAD <=> trans-Dec-2-enoyl-CoA + FADH2 (R04754, EC 1.3.8.8). Catalysed by long-chain-acyl-CoA dehydrogenase: LMS44_14090.
14) trans-Dec-2-enoyl-CoA <=> (S)-Hydroxydecanoyl-CoA. (S)-Hydroxydecanoyl-CoA <=> trans-Dec-2-enoyl-CoA + H2O (R04744, EC 4.2.1.17). Catalysed by 3-hydroxyacyl-CoA dehydrogenase / enoyl-CoA hydratase / 3-hydroxybutyryl-CoA epimerase / enoyl-CoA isomerase: fadB.
15) (S)-Hydroxydecanoyl-CoA <=> 3-Oxodecanoyl-CoA. (S)-Hydroxydecanoyl-CoA + NAD+ <=> 3-Oxodecanoyl-CoA + NADH + H+ (R04743, EC 1.1.1.35). Catalysed by 3-hydroxyacyl-CoA dehydrogenase: LMS44_11900.
16) 3-Oxodecanoyl-CoA <=> Octanoyl-CoA + Acetyl-CoA. Octanoyl-CoA + Acetyl-CoA <=> CoA + 3-Oxodecanoyl-CoA (R03778, EC 2.3.1.16). Catalysed by acetyl-CoA acyltransferase: fadA.
17) Octanoyl-CoA <=> trans-Oct-2-enoyl-CoA. Octanoyl-CoA + FAD <=> trans-Oct-2-enoyl-CoA + FADH2 (R03777, EC 1.3.8.8). Catalysed by long-chain-acyl-CoA dehydrogenase: LMS44_14090.
18) trans-Oct-2-enoyl-CoA <=> (S)-3-Hydroxyoctanoyl-CoA. (S)-3-Hydroxyoctanoyl-CoA <=> trans-Oct-2-enoyl-CoA + H2O (R04746, EC 4.2.1.17). Catalysed by 3-hydroxyacyl-CoA dehydrogenase / enoyl-CoA hydratase / 3-hydroxybutyryl-CoA epimerase / enoyl-CoA isomerase: fadB.
19) (S)-3-Hydroxyoctanoyl-CoA <=> 3-Oxooctanoyl-CoA. (S)-3-Hydroxyoctanoyl-CoA + NAD+ <=> 3-Oxooctanoyl-CoA + NADH + H+ (R04745, EC 1.1.1.35). Catalysed by 3-hydroxyacyl-CoA dehydrogenase / enoyl-CoA hydratase / 3-hydroxybutyryl-CoA epimerase / enoyl-CoA isomerase: fadB; 3-hydroxyacyl-CoA dehydrogenase: LMS44_11900.
20) 3-Oxooctanoyl-CoA <=> Hexanoyl-CoA + Acetyl-CoA. Hexanoyl-CoA + Acetyl-CoA <=> CoA + 3-Oxooctanoyl-CoA (R04747, EC 2.3.1.16). Catalysed by acetyl-CoA acyltransferase: fadA.
21) Hexanoyl-CoA <=> trans-Hex-2-enoyl-CoA. Hexanoyl-CoA + FAD <=> trans-Hex-2-enoyl-CoA + FADH2 (R04751, EC 1.3.8.8). Catalysed by long-chain-acyl-CoA dehydrogenase: LMS44_14090.
22) trans-Hex-2-enoyl-CoA <=> (S)-Hydroxyhexanoyl-CoA. (S)-Hydroxyhexanoyl-CoA <=> trans-Hex-2-enoyl-CoA + H2O (R04749, EC 4.2.1.17). Catalysed by 3-hydroxyacyl-CoA dehydrogenase / enoyl-CoA hydratase / 3-hydroxybutyryl-CoA epimerase / enoyl-CoA isomerase: fadB.
23) (S)-Hydroxyhexanoyl-CoA <=> 3-Oxohexanoyl-CoA. (S)-Hydroxyhexanoyl-CoA + NAD+ <=> 3-Oxohexanoyl-CoA + NADH + H+ (R04748, EC 1.1.1.35). Catalysed by 3-hydroxyacyl-CoA dehydrogenase / enoyl-CoA hydratase / 3-hydroxybutyryl-CoA epimerase / enoyl-CoA isomerase: fadB; 3-hydroxyacyl-CoA dehydrogenase: LMS44_11900.
24) 3-Oxohexanoyl-CoA <=> Butanoyl-CoA + Acetyl-CoA. Acetyl-CoA + Butanoyl-CoA <=> CoA + 3-Oxohexanoyl-CoA (R01177, EC 2.3.1.16, 2.3.1.9). Catalysed by acetyl-CoA C-acetyltransferase: LMS44_01860, LMS44_10410, bktB (LMS44_14085), LMS44_14185, LMS44_23195; acetyl-CoA acyltransferase: fadA.
25) Butanoyl-CoA <=> Crotonoyl-CoA. Reaction R01175. No gene is listed for this step.
26) Crotonoyl-CoA <=> (S)-3-Hydroxybutanoyl-CoA. (S)-3-Hydroxybutanoyl-CoA <=> Crotonoyl-CoA + H2O (R03026, EC 4.2.1.150, 4.2.1.17). Catalysed by short-chain-enoyl-CoA hydratase: LMS44_06080; 3-hydroxyacyl-CoA dehydrogenase / enoyl-CoA hydratase / 3-hydroxybutyryl-CoA epimerase / enoyl-CoA isomerase: fadB.
27) (S)-3-Hydroxybutanoyl-CoA <=> Acetoacetyl-CoA. (S)-3-Hydroxybutanoyl-CoA + NAD+ <=> Acetoacetyl-CoA + NADH + H+ (R01975, EC 1.1.1.35). Catalysed by 3-hydroxyacyl-CoA dehydrogenase / enoyl-CoA hydratase / 3-hydroxybutyryl-CoA epimerase / enoyl-CoA isomerase: fadB; 3-hydroxyacyl-CoA dehydrogenase: LMS44_11900.
28) Acetoacetyl-CoA <=> Acetyl-CoA. 2 Acetyl-CoA <=> CoA + Acetoacetyl-CoA (R00238, EC 2.3.1.16, 2.3.1.9). Catalysed by acetyl-CoA C-acetyltransferase: LMS44_01860, LMS44_10410, bktB, LMS44_14185, LMS44_23195; acetyl-CoA acyltransferase: fadA.

## Citrate cycle (TCA cycle, Krebs cycle) (module M00009, complete in this genome)
1) Acetyl-CoA + Oxaloacetate <=> Citrate. Citrate + CoA <=> Acetyl-CoA + H2O + Oxaloacetate (R00351, EC 2.3.3.1, 2.3.3.5). Catalysed by citrate synthase: gltA (LMS44_06355); 2-methylcitrate synthase: prpC (LMS44_14445).
2) Citrate <=> Isocitrate. Citrate <=> cis-Aconitate + H2O (R01325, EC 4.2.1.3). Catalysed by aconitate hydratase 2 / 2-methylisocitrate dehydratase: acnB (LMS44_12360); aconitate hydratase A / 2-methylisocitrate dehydratase: acnA (LMS44_18635). Then: Isocitrate <=> cis-Aconitate + H2O (R01900, EC 4.2.1.3). Catalysed by aconitate hydratase 2 / 2-methylisocitrate dehydratase: acnB; aconitate hydratase A / 2-methylisocitrate dehydratase: acnA. Alternatively: Citrate <=> Isocitrate (R01324, EC 4.2.1.3). Catalysed by aconitate hydratase 2 / 2-methylisocitrate dehydratase: acnB; aconitate hydratase A / 2-methylisocitrate dehydratase: acnA.
3) Isocitrate <=> 2-Oxoglutarate. Isocitrate + NADP+ <=> Oxalosuccinate + NADPH + H+ (R01899, EC 1.1.1.42). Catalysed by isocitrate dehydrogenase: LMS44_06625. Then: Oxalosuccinate <=> 2-Oxoglutarate + CO2 (R00268, EC 1.1.1.42). Catalysed by isocitrate dehydrogenase: LMS44_06625. Alternatively: Isocitrate + NADP+ <=> 2-Oxoglutarate + CO2 + NADPH + H+ (R00267, EC 1.1.1.42). Catalysed by isocitrate dehydrogenase: LMS44_06625. Alternatively: Isocitrate + NAD+ <=> 2-Oxoglutarate + CO2 + NADH + H+ (R00709, EC 1.1.1.41). Catalysed by isocitrate dehydrogenase (NAD+): LMS44_16875.
4) 2-Oxoglutarate + Enzyme N6-(lipoyl)lysine => [Dihydrolipoyllysine-residue succinyltransferase] S-succinyldihydrolipoyllysine. 2-Oxoglutarate + Thiamin diphosphate <=> 3-Carboxy-1-hydroxypropyl-ThPP + CO2 (R00621, EC 1.2.4.2). Catalysed by 2-oxoglutarate dehydrogenase E1 component: LMS44_06380. Then: 3-Carboxy-1-hydroxypropyl-ThPP + Enzyme N6-(lipoyl)lysine <=> [Dihydrolipoyllysine-residue succinyltransferase] S-succinyldihydrolipoyllysine + Thiamin diphosphate (R03316, EC 1.2.4.2). Catalysed by 2-oxoglutarate dehydrogenase E1 component: LMS44_06380. Alternatively: 2-Oxoglutarate + Enzyme N6-(lipoyl)lysine <=> [Dihydrolipoyllysine-residue succinyltransferase] S-succinyldihydrolipoyllysine + CO2 (R01700, EC 1.2.4.2). Catalysed by 2-oxoglutarate dehydrogenase E1 component: LMS44_06380.
5) [Dihydrolipoyllysine-residue succinyltransferase] S-succinyldihydrolipoyllysine => Succinyl-CoA + Enzyme N6-(dihydrolipoyl)lysine. Succinyl-CoA + Enzyme N6-(dihydrolipoyl)lysine <=> CoA + [Dihydrolipoyllysine-residue succinyltransferase] S-succinyldihydrolipoyllysine (R02570, EC 2.3.1.61). Catalysed by 2-oxoglutarate dehydrogenase E2 component (dihydrolipoamide succinyltransferase): odhB (LMS44_06385).
6) Enzyme N6-(dihydrolipoyl)lysine <=> Enzyme N6-(lipoyl)lysine. Enzyme N6-(dihydrolipoyl)lysine + NAD+ <=> Enzyme N6-(lipoyl)lysine + NADH + H+ (R07618, EC 1.8.1.4). Catalysed by dihydrolipoyl dehydrogenase: lpdA (LMS44_06390).
7) Succinyl-CoA <=> Succinate. ATP + Succinate + CoA <=> ADP + Orthophosphate + Succinyl-CoA (R00405, EC 6.2.1.5). Catalysed by succinyl-CoA synthetase alpha subunit: sucD (LMS44_06400); succinyl-CoA synthetase beta subunit: sucC (LMS44_06395).
8) Succinate <=> Fumarate. Quinone + Succinate <=> Hydroquinone + Fumarate (R02164, EC 1.3.5.1). Catalysed by succinate dehydrogenase flavoprotein subunit: sdhA (LMS44_06370); succinate dehydrogenase iron-sulfur subunit: LMS44_06375; succinate dehydrogenase cytochrome b subunit: sdhC (LMS44_06360); succinate dehydrogenase membrane anchor subunit: sdhD (LMS44_06365); succinate dehydrogenase flavoprotein subunit: frdA (LMS44_19975); succinate dehydrogenase iron-sulfur subunit: LMS44_19970; succinate dehydrogenase subunit C: LMS44_19965; succinate dehydrogenase subunit D: LMS44_19960.
9) Fumarate <=> (S)-Malate. (S)-Malate <=> Fumarate + H2O (R01082, EC 4.2.1.2). Catalysed by fumarate hydratase, class I: LMS44_11180; fumarate hydratase, class II: LMS44_12515.
10) (S)-Malate <=> Oxaloacetate. (S)-Malate + NAD+ <=> Oxaloacetate + NADH + H+ (R00342, EC 1.1.1.37). Catalysed by malate dehydrogenase: LMS44_07370.

## Valine/isoleucine biosynthesis, pyruvate => valine / 2-oxobutanoate => isoleucine (module M00019, complete in this genome)
1) Pyruvate <=> (S)-2-Acetolactate. (S)-2-Acetolactate + CO2 <=> 2 Pyruvate (R00226, EC 2.2.1.6). Catalysed by acetolactate synthase I/II/III large subunit: LMS44_05015, LMS44_10470, LMS44_18570, LMS44_19330; acetolactate synthase I/III small subunit: ilvN (LMS44_18565).
2) (S)-2-Acetolactate <=> 3-Hydroxy-3-methyl-2-oxobutanoic acid (R05071, EC 1.1.1.86). Catalysed by ketol-acid reductoisomerase: ilvC (LMS44_05850).
3) 3-Hydroxy-3-methyl-2-oxobutanoic acid => (R)-2,3-Dihydroxy-3-methylbutanoate. (R)-2,3-Dihydroxy-3-methylbutanoate + NADP+ <=> 3-Hydroxy-3-methyl-2-oxobutanoic acid + NADPH + H+ (R04440, EC 1.1.1.86). Catalysed by ketol-acid reductoisomerase: ilvC.
Alternative to steps 2-3: (S)-2-Acetolactate => (R)-2,3-Dihydroxy-3-methylbutanoate. (R)-2,3-Dihydroxy-3-methylbutanoate + NADP+ <=> (S)-2-Acetolactate + NADPH + H+ (R04439, EC 1.1.1.86). Catalysed by ketol-acid reductoisomerase: ilvC.
4) (R)-2,3-Dihydroxy-3-methylbutanoate <=> 3-Methyl-2-oxobutanoic acid. (R)-2,3-Dihydroxy-3-methylbutanoate <=> 3-Methyl-2-oxobutanoic acid + H2O (R04441, EC 4.2.1.9). Catalysed by dihydroxy-acid dehydratase: ilvD (LMS44_07215), ilvD (LMS44_15225).
5) 3-Methyl-2-oxobutanoic acid <=> L-Valine. L-Valine + 2-Oxoglutarate <=> 3-Methyl-2-oxobutanoic acid + L-Glutamate (R01214, EC 2.6.1.42). Catalysed by branched-chain amino acid aminotransferase: LMS44_01840, LMS44_02610, LMS44_03195.
6) New starting compound: 2-Oxobutanoate <=> (S)-2-Aceto-2-hydroxybutanoate. Pyruvate + 2-Oxobutanoate <=> (S)-2-Aceto-2-hydroxybutanoate + CO2 (R08648, EC 2.2.1.6). Catalysed by acetolactate synthase I/II/III large subunit: LMS44_05015, LMS44_10470, LMS44_18570, LMS44_19330; acetolactate synthase I/III small subunit: ilvN.
7) (S)-2-Aceto-2-hydroxybutanoate <=> (R)-3-Hydroxy-3-methyl-2-oxopentanoate (R05069, EC 1.1.1.86). Catalysed by ketol-acid reductoisomerase: ilvC.
8) (R)-3-Hydroxy-3-methyl-2-oxopentanoate => (R)-2,3-Dihydroxy-3-methylpentanoate. (R)-2,3-Dihydroxy-3-methylpentanoate + NADP+ <=> (R)-3-Hydroxy-3-methyl-2-oxopentanoate + NADPH + H+ (R05068, EC 1.1.1.86). Catalysed by ketol-acid reductoisomerase: ilvC.
9) (R)-2,3-Dihydroxy-3-methylpentanoate <=> (S)-3-Methyl-2-oxopentanoic acid. (R)-2,3-Dihydroxy-3-methylpentanoate <=> (S)-3-Methyl-2-oxopentanoic acid + H2O (R05070, EC 4.2.1.9). Catalysed by dihydroxy-acid dehydratase: ilvD.
10) (S)-3-Methyl-2-oxopentanoic acid <=> L-Isoleucine. L-Isoleucine + 2-Oxoglutarate <=> (S)-3-Methyl-2-oxopentanoic acid + L-Glutamate (R02199, EC 2.6.1.42). Catalysed by branched-chain amino acid aminotransferase: LMS44_01840, LMS44_02610, LMS44_03195.

## De novo purine biosynthesis, PRPP + glutamine => IMP (module M00048, complete in this genome)
1) 5-Phospho-alpha-D-ribose 1-diphosphate + L-Glutamine <=> 5-Phosphoribosylamine. 5-Phosphoribosylamine + Diphosphate + L-Glutamate <=> L-Glutamine + 5-Phospho-alpha-D-ribose 1-diphosphate + H2O (R01072, EC 2.4.2.14). Catalysed by amidophosphoribosyltransferase: purF (LMS44_12610).
2) 5-Phosphoribosylamine <=> 5'-Phosphoribosylglycinamide. ATP + 5-Phosphoribosylamine + Glycine <=> ADP + Orthophosphate + 5'-Phosphoribosylglycinamide (R04144, EC 6.3.4.13). Catalysed by phosphoribosylamine---glycine ligase: purD (LMS44_14885).
3) 5'-Phosphoribosylglycinamide <=> 5'-Phosphoribosyl-N-formylglycinamide. 10-Formyltetrahydrofolate + 5'-Phosphoribosylglycinamide <=> Tetrahydrofolate + 5'-Phosphoribosyl-N-formylglycinamide (R04325, EC 2.1.2.2). Catalysed by phosphoribosylglycinamide formyltransferase 1: purN (LMS44_12540).
4) 5'-Phosphoribosyl-N-formylglycinamide <=> 2-(Formamido)-N1-(5'-phosphoribosyl)acetamidine. ATP + 5'-Phosphoribosyl-N-formylglycinamide + L-Glutamine + H2O <=> ADP + Orthophosphate + 2-(Formamido)-N1-(5'-phosphoribosyl)acetamidine + L-Glutamate (R04463, EC 6.3.5.3). Catalysed by phosphoribosylformylglycinamidine synthase: purL (LMS44_17725).
5) 2-(Formamido)-N1-(5'-phosphoribosyl)acetamidine <=> Aminoimidazole ribotide. ATP + 2-(Formamido)-N1-(5'-phosphoribosyl)acetamidine <=> ADP + Orthophosphate + Aminoimidazole ribotide (R04208, EC 6.3.3.1). Catalysed by phosphoribosylformylglycinamidine cyclo-ligase: purM (LMS44_12535).
6) Aminoimidazole ribotide <=> 5-Carboxyamino-1-(5-phospho-D-ribosyl)imidazole. ATP + Aminoimidazole ribotide + HCO3- <=> ADP + Orthophosphate + 5-Carboxyamino-1-(5-phospho-D-ribosyl)imidazole (R07404, EC 6.3.4.18). Catalysed by 5-(carboxyamino)imidazole ribonucleotide synthase: LMS44_15205.
7) 5-Carboxyamino-1-(5-phospho-D-ribosyl)imidazole <=> 1-(5-Phospho-D-ribosyl)-5-amino-4-imidazolecarboxylate (R07405, EC 5.4.99.18). Catalysed by 5-(carboxyamino)imidazole ribonucleotide mutase: purE (LMS44_15210).
8) 1-(5-Phospho-D-ribosyl)-5-amino-4-imidazolecarboxylate <=> 1-(5'-Phosphoribosyl)-5-amino-4-(N-succinocarboxamide)-imidazole. ATP + 1-(5-Phospho-D-ribosyl)-5-amino-4-imidazolecarboxylate + L-Aspartate <=> ADP + Orthophosphate + 1-(5'-Phosphoribosyl)-5-amino-4-(N-succinocarboxamide)-imidazole (R04591, EC 6.3.2.6). Catalysed by phosphoribosylaminoimidazole-succinocarboxamide synthase: LMS44_17650.
9) 1-(5'-Phosphoribosyl)-5-amino-4-(N-succinocarboxamide)-imidazole <=> 1-(5'-Phosphoribosyl)-5-amino-4-imidazolecarboxamide. 1-(5'-Phosphoribosyl)-5-amino-4-(N-succinocarboxamide)-imidazole <=> Fumarate + 1-(5'-Phosphoribosyl)-5-amino-4-imidazolecarboxamide (R04559, EC 4.3.2.2). Catalysed by adenylosuccinate lyase: purB (LMS44_06600).
10) 1-(5'-Phosphoribosyl)-5-amino-4-imidazolecarboxamide <=> 1-(5'-Phosphoribosyl)-5-formamido-4-imidazolecarboxamide. 10-Formyltetrahydrofolate + 1-(5'-Phosphoribosyl)-5-amino-4-imidazolecarboxamide <=> Tetrahydrofolate + 1-(5'-Phosphoribosyl)-5-formamido-4-imidazolecarboxamide (R04560, EC 2.1.2.3). Catalysed by phosphoribosylaminoimidazolecarboxamide formyltransferase / IMP cyclohydrolase: purH (LMS44_10095).
11) 1-(5'-Phosphoribosyl)-5-formamido-4-imidazolecarboxamide <=> IMP. IMP + H2O <=> 1-(5'-Phosphoribosyl)-5-formamido-4-imidazolecarboxamide (R01127, EC 3.5.4.10). Catalysed by phosphoribosylaminoimidazolecarboxamide formyltransferase / IMP cyclohydrolase: purH.

## Histidine biosynthesis, PRPP => histidine (module M00026, complete in this genome)
1) 5-Phospho-alpha-D-ribose 1-diphosphate <=> 1-(5-Phospho-D-ribosyl)-ATP. 1-(5-Phospho-D-ribosyl)-ATP + Diphosphate <=> ATP + 5-Phospho-alpha-D-ribose 1-diphosphate (R01071, EC 2.4.2.17). Catalysed by ATP phosphoribosyltransferase: hisG (LMS44_08670).
2) 1-(5-Phospho-D-ribosyl)-ATP <=> Phosphoribosyl-AMP. 1-(5-Phospho-D-ribosyl)-ATP + H2O <=> Phosphoribosyl-AMP + Diphosphate (R04035, EC 3.6.1.31). Catalysed by phosphoribosyl-ATP pyrophosphohydrolase: LMS44_17800.
3) Phosphoribosyl-AMP <=> 5-(5-Phospho-D-ribosylaminoformimino)-1-(5-phosphoribosyl)-imidazole-4-carboxamide. Phosphoribosyl-AMP + H2O <=> 5-(5-Phospho-D-ribosylaminoformimino)-1-(5-phosphoribosyl)-imidazole-4-carboxamide (R04037, EC 3.5.4.19). Catalysed by phosphoribosyl-AMP cyclohydrolase: hisI (LMS44_11395).
4) 5-(5-Phospho-D-ribosylaminoformimino)-1-(5-phosphoribosyl)-imidazole-4-carboxamide <=> N-(5'-Phospho-D-1'-ribulosylformimino)-5-amino-1-(5''-phospho-D-ribosyl)-4-imidazolecarboxamide (R04640, EC 5.3.1.16). Catalysed by phosphoribosylformimino-5-aminoimidazole carboxamide ribotide isomerase: hisA (LMS44_18495).
5) N-(5'-Phospho-D-1'-ribulosylformimino)-5-amino-1-(5''-phospho-D-ribosyl)-4-imidazolecarboxamide <=> D-erythro-1-(Imidazol-4-yl)glycerol 3-phosphate. N-(5'-Phospho-D-1'-ribulosylformimino)-5-amino-1-(5''-phospho-D-ribosyl)-4-imidazolecarboxamide + L-Glutamine <=> D-erythro-1-(Imidazol-4-yl)glycerol 3-phosphate + 1-(5'-Phosphoribosyl)-5-amino-4-imidazolecarboxamide + L-Glutamate (R04558, EC 4.3.2.10). Catalysed by imidazole glycerol-phosphate synthase subunit HisF: hisF (LMS44_18500); imidazole glycerol-phosphate synthase subunit HisH: hisH (LMS44_18490).
6) D-erythro-1-(Imidazol-4-yl)glycerol 3-phosphate <=> 3-(Imidazol-4-yl)-2-oxopropyl phosphate. D-erythro-1-(Imidazol-4-yl)glycerol 3-phosphate <=> 3-(Imidazol-4-yl)-2-oxopropyl phosphate + H2O (R03457, EC 4.2.1.19). Catalysed by imidazoleglycerol-phosphate dehydratase: hisB (LMS44_18485).
